# Microbial metabolism in diverse environments - Mucilaginibacter ginsenosidivorax (part 2 of 2)
KEGG pathway mgk01120
Organism: Mucilaginibacter ginsenosidivorax (Prokaryotes > Bacteria > Bacteroidota > Mucilaginibacter)
The steps and any description are KEGG's general ones. This genome's genes are matched to them by orthology.

Further reactions:
- D-Fructose 6-phosphate <=> D-Erythrose 4-phosphate. D-Fructose 6-phosphate + Orthophosphate <=> Acetyl phosphate + D-Erythrose 4-phosphate + H2O (R00761, EC 4.1.2.22). Catalysed by xylulose-5-phosphate/fructose-6-phosphate phosphoketolase: FSB76_24720.
- D-Ribose 5-phosphate <=> 5-Phospho-alpha-D-ribose 1-diphosphate. ATP + D-Ribose 5-phosphate <=> AMP + 5-Phospho-alpha-D-ribose 1-diphosphate (R01049, EC 2.7.6.1). Catalysed by ribose-phosphate pyrophosphokinase: FSB76_09120, FSB76_27180.
- L-Serine <=> O-Acetyl-L-serine. L-Serine + Acetyl-CoA <=> O-Acetyl-L-serine + CoA (R00586, EC 2.3.1.30). Catalysed by serine O-acetyltransferase: FSB76_10860, FSB76_14560.
- L-Serine <=> 5,10-Methylenetetrahydromethanopterin. L-Serine + 5,6,7,8-Tetrahydromethanopterin <=> 5,10-Methylenetetrahydromethanopterin + Glycine + H2O (R09099, EC 2.1.2.1). Catalysed by glycine hydroxymethyltransferase: FSB76_18480.
- 2-Phospho-D-glycerate <=> 3-Phospho-D-glycerate (R01518, EC 5.4.2.11, 5.4.2.12). Catalysed by 2,3-bisphosphoglycerate-dependent phosphoglycerate mutase: gpmA (FSB76_30530); 2,3-bisphosphoglycerate-independent phosphoglycerate mutase: FSB76_06335.
- alpha-D-Glucose 6-phosphate <=> beta-D-Fructose 6-phosphate (R02740, EC 5.3.1.9). Catalysed by glucose-6-phosphate isomerase: FSB76_09035.
- Homogentisate <=> 4-Maleylacetoacetate. Homogentisate + Oxygen <=> 4-Maleylacetoacetate (R02519, EC 1.13.11.5). Catalysed by homogentisate 1,2-dioxygenase: FSB76_06605.
- 4-Hydroxybenzoate <=> Phenol. 4-Hydroxybenzoate <=> Phenol + CO2 (R01238, EC 4.1.1.61). Catalysed by flavin prenyltransferase: FSB76_00815.
- 2,3-Dihydroxytoluene <=> 2-Hydroxy-6-keto-2,4-heptadienoate. 2,3-Dihydroxytoluene + Oxygen <=> 2-Hydroxy-6-keto-2,4-heptadienoate (R04089, EC 1.13.11.2). Catalysed by catechol 2,3-dioxygenase: FSB76_20275.
- S-(Hydroxymethyl)glutathione <=> S-Formylglutathione. S-(Hydroxymethyl)glutathione + NAD+ <=> S-Formylglutathione + NADH + H+ (R06983, EC 1.1.1.284). Catalysed by S-(hydroxymethyl)glutathione dehydrogenase / alcohol dehydrogenase: FSB76_01850.
- D-Gluconic acid <=> 6-Phospho-D-gluconate. ATP + D-Gluconic acid <=> ADP + 6-Phospho-D-gluconate (R01737, EC 2.7.1.12). Catalysed by gluconokinase: FSB76_02305, FSB76_26995.
- L-Aspartate 4-semialdehyde <=> (2S,4S)-4-Hydroxy-2,3,4,5-tetrahydrodipicolinate. L-Aspartate 4-semialdehyde + Pyruvate <=> (2S,4S)-4-Hydroxy-2,3,4,5-tetrahydrodipicolinate + H2O (R10147, EC 4.3.3.7). Catalysed by 4-hydroxy-tetrahydrodipicolinate synthase: FSB76_08160.
- 3-Hydroxypimeloyl-CoA <=> 3-Oxopimeloyl-CoA. 3-Hydroxypimeloyl-CoA + NAD+ <=> 3-Oxopimeloyl-CoA + NADH + H+ (R05305, EC 1.1.1.35). Catalysed by 3-hydroxyacyl-CoA dehydrogenase: FSB76_27560.
- 3-Oxopimeloyl-CoA <=> Glutaryl-CoA. 3-Oxopimeloyl-CoA + CoA <=> Glutaryl-CoA + Acetyl-CoA (R05586, EC 2.3.1.16). Catalysed by acetyl-CoA acyltransferase: FSB76_27565.
- Xanthine <=> Urate. Xanthine + NAD+ + H2O <=> Urate + NADH + H+ (R02103, EC 1.17.1.4). Catalysed by xanthine dehydrogenase YagR molybdenum-binding subunit: FSB76_15090; xanthine dehydrogenase YagS FAD-binding subunit: FSB76_15085; xanthine dehydrogenase YagT iron-sulfur-binding subunit: FSB76_15080.
- Ammonia <=> L-Glutamine. ATP + L-Glutamate + Ammonia <=> ADP + Orthophosphate + L-Glutamine (R00253, EC 6.3.1.2). Catalysed by glutamine synthetase: FSB76_25880, FSB76_27020, FSB76_27030.
- Acrylic acid <=> Acrylamide. Acrylic acid + Ammonia <=> Acrylamide + H2O (R05551, EC 3.5.1.4). Catalysed by amidase: FSB76_21375.
- 3'-Phosphoadenylyl sulfate <=> Adenylyl sulfate. 3'-Phosphoadenylyl sulfate + H2O <=> Adenylyl sulfate + Orthophosphate (R00508, EC 3.1.3.7). Catalysed by 3'(2'), 5'-bisphosphate nucleotidase: cysQ (FSB76_27675); bifunctional oligoribonuclease and PAP phosphatase NrnA: FSB76_17165.
- O-Succinyl-L-homoserine + Hydrogen sulfide <=> L-Homocysteine + Succinate (R01288, EC 2.5.1.48). Catalysed by cystathionine gamma-synthase: FSB76_30915.
- Thiosulfate <=> Sulfite. Thiosulfate + Cyanide ion <=> Sulfite + Thiocyanate (R01931, EC 2.8.1.1). Catalysed by thiosulfate/3-mercaptopyruvate sulfurtransferase: FSB76_08105; thiosulfate sulfurtransferase: FSB76_10890.
- UDP-glucose <=> UDP-glucuronate. UDP-glucose + H2O + 2 NAD+ <=> UDP-glucuronate + 2 NADH + 2 H+ (R00286, EC 1.1.1.22). Catalysed by UDPglucose 6-dehydrogenase: FSB76_12025.
- (R)-Lactate <=> Pyruvate. (R)-Lactate + NAD+ <=> Pyruvate + NADH + H+ (R00704, EC 1.1.1.28). Catalysed by D-lactate dehydrogenase: FSB76_27710.
- Ethanol <=> Acetaldehyde. Ethanol + NADP+ <=> Acetaldehyde + NADPH + H+ (R00746, EC 1.1.1.2). Catalysed by alcohol/geraniol dehydrogenase (NADP+): FSB76_02015; alcohol dehydrogenase (NADP+): FSB76_14640, FSB76_20595.
- Ethanol <=> Acetaldehyde. Ethanol + NAD+ <=> Acetaldehyde + NADH + H+ (R00754, EC 1.1.1.1). Catalysed by S-(hydroxymethyl)glutathione dehydrogenase / alcohol dehydrogenase: FSB76_01850; alcohol dehydrogenase, propanol-preferring: FSB76_00755, adhP (FSB76_27720).
- D-Fructose 1-phosphate <=> Glycerone phosphate. D-Fructose 1-phosphate <=> Glycerone phosphate + D-Glyceraldehyde (R02568, EC 4.1.2.13). Catalysed by fructose-bisphosphate aldolase, class I: FSB76_27845; fructose-bisphosphate aldolase, class II: fbaA.
- D-Glucose 1-phosphate <=> alpha-D-Glucose. D-Glucose 1-phosphate + H2O <=> alpha-D-Glucose + Orthophosphate (R00947, EC 3.1.3.10). Catalysed by glucose-1-phosphatase: FSB76_29215.
- alpha-D-Glucose <=> beta-D-Glucose (R01602, EC 5.1.3.3). Catalysed by aldose 1-epimerase: FSB76_17985, FSB76_26180, FSB76_27060, FSB76_29315.
- beta-D-Glucose <=> D-Glucono-1,5-lactone. beta-D-Glucose + NAD+ <=> D-Glucono-1,5-lactone + NADH + H+ (R01520, EC 1.1.1.47). Catalysed by glucose 1-dehydrogenase: FSB76_09360, FSB76_30660.
- D-Glucono-1,5-lactone <=> D-Gluconic acid. D-Glucono-1,5-lactone + H2O <=> D-Gluconic acid (R01519, EC 3.1.1.17). Catalysed by gluconolactonase: FSB76_28080, FSB76_30125.
- beta-D-Glucose <=> D-Glucono-1,5-lactone. beta-D-Glucose + NADP+ <=> D-Glucono-1,5-lactone + NADPH + H+ (R01521, EC 1.1.1.47). Catalysed by glucose 1-dehydrogenase: FSB76_09360, FSB76_30660.
- beta-D-Glucose <=> beta-D-Glucose 6-phosphate. Polyphosphate + beta-D-Glucose <=> Polyphosphate + beta-D-Glucose 6-phosphate (R02187, EC 2.7.1.63). Catalysed by polyphosphate glucokinase: FSB76_16250.
- alpha-D-Glucose <=> alpha-D-Glucose 6-phosphate. Polyphosphate + alpha-D-Glucose <=> Polyphosphate + alpha-D-Glucose 6-phosphate (R02189, EC 2.7.1.63). Catalysed by polyphosphate glucokinase: FSB76_16250.
- D-Glucose 1-phosphate <=> alpha-D-Glucose 6-phosphate (R00959, EC 5.4.2.2). Catalysed by phosphoglucomutase: FSB76_29020.
- Benzoyl phosphate <=> Benzoate. Benzoyl phosphate + H2O <=> Benzoate + Orthophosphate (R01421, EC 3.6.1.7). Catalysed by acylphosphatase: FSB76_18505.
- D-Glucuronate <=> D-Fructuronate (R01482, EC 5.3.1.12). Catalysed by glucuronate isomerase: uxaC.
- Pyridoxine <=> Pyridoxal. Pyridoxine + NADP+ <=> Pyridoxal + NADPH + H+ (R01708, EC 1.1.1.65). Catalysed by pyridoxine 4-dehydrogenase: FSB76_05000.
- Pyridoxamine <=> Pyridoxal. Pyridoxamine + H2O + Oxygen <=> Pyridoxal + Ammonia + Hydrogen peroxide (R01710, EC 1.4.3.5). Catalysed by pyridoxamine 5'-phosphate oxidase: pdxH (FSB76_25715).
- Pyridoxine <=> Pyridoxal. Pyridoxine + Oxygen <=> Pyridoxal + Hydrogen peroxide (R01711, EC 1.4.3.5). Catalysed by pyridoxamine 5'-phosphate oxidase: pdxH.
- L-Homoserine <=> O-Phospho-L-homoserine. ATP + L-Homoserine <=> ADP + O-Phospho-L-homoserine (R01771, EC 2.7.1.39). Catalysed by homoserine kinase: FSB76_15170.
- O-Phospho-L-homoserine <=> L-Threonine. O-Phospho-L-homoserine + H2O <=> L-Threonine + Orthophosphate (R01466, EC 4.2.3.1). Catalysed by threonine synthase: thrC (FSB76_15175).
- L-Threonine <=> Glycine. L-Threonine <=> Glycine + Acetaldehyde (R00751, EC 4.1.2.48). Catalysed by threonine aldolase: FSB76_25780.
- L-Homoserine <=> L-Aspartate 4-semialdehyde. L-Homoserine + NAD+ <=> L-Aspartate 4-semialdehyde + NADH + H+ (R01773, EC 1.1.1.3). Catalysed by homoserine dehydrogenase: FSB76_30930; bifunctional aspartokinase / homoserine dehydrogenase 1: thrA.
- L-Homoserine <=> L-Aspartate 4-semialdehyde. L-Homoserine + NADP+ <=> L-Aspartate 4-semialdehyde + NADPH + H+ (R01775, EC 1.1.1.3). Catalysed by homoserine dehydrogenase: FSB76_30930; bifunctional aspartokinase / homoserine dehydrogenase 1: thrA.
- L-Homoserine <=> O-Succinyl-L-homoserine. Succinyl-CoA + L-Homoserine <=> CoA + O-Succinyl-L-homoserine (R01777, EC 2.3.1.46). Catalysed by homoserine O-acetyltransferase/O-succinyltransferase: metX (FSB76_30925).
- L-Rhamnose <=> L-Rhamnulose (R02437, EC 5.3.1.14). Catalysed by L-rhamnose isomerase / sugar isomerase: FSB76_25195.
- (4R,7R)-4-Isopropenyl-7-methyl-2-oxo-oxepanone <=> (3R)-6-Hydroxy-3-isopropenyl-heptanoate. (4R,7R)-4-Isopropenyl-7-methyl-2-oxo-oxepanone + H2O <=> (3R)-6-Hydroxy-3-isopropenyl-heptanoate (R06390, EC 3.1.1.83). Catalysed by epsilon-lactone hydrolase: FSB76_14205, FSB76_22210.
- epsilon-Caprolactone <=> 6-Hydroxyhexanoic acid. epsilon-Caprolactone + H2O <=> 6-Hydroxyhexanoic acid (R03751, EC 3.1.1.17, 3.1.1.83). Catalysed by gluconolactonase: FSB76_28080, FSB76_30125; epsilon-lactone hydrolase: FSB76_14205, FSB76_22210.
- LL-2,6-Diaminoheptanedioate <=> meso-2,6-Diaminoheptanedioate (R02735, EC 5.1.1.7). Catalysed by diaminopimelate epimerase: FSB76_16400.
- meso-2,6-Diaminoheptanedioate <=> L-Lysine. meso-2,6-Diaminoheptanedioate <=> L-Lysine + CO2 (R00451, EC 4.1.1.20). Catalysed by diaminopimelate decarboxylase: lysA (FSB76_05395), FSB76_29440.
- 2-Carboxy-2,5-dihydro-5-oxofuran-2-acetate <=> 2-Oxo-2,3-dihydrofuran-5-acetate. 2-Carboxy-2,5-dihydro-5-oxofuran-2-acetate <=> 2-Oxo-2,3-dihydrofuran-5-acetate + CO2 (R03470, EC 4.1.1.44). Catalysed by 4-carboxymuconolactone decarboxylase: FSB76_10835.
- D-Allose 6-phosphate <=> D-Allulose 6-phosphate (R09030, EC 5.3.1.6). Catalysed by ribose 5-phosphate isomerase B: rpiB.
- Geraniol <=> Geranial. Geraniol + NADP+ <=> Geranial + NADPH + H+ (R03581, EC 1.1.1.183). Catalysed by alcohol/geraniol dehydrogenase (NADP+): FSB76_02015.
- 3-Hydroxy-3-(4-methylpent-3-en-1-yl)glutaryl-CoA <=> 7-Methyl-3-oxo-6-octenoyl-CoA. 3-Hydroxy-3-(4-methylpent-3-en-1-yl)glutaryl-CoA <=> 7-Methyl-3-oxo-6-octenoyl-CoA + Acetate (R08090, EC 4.1.3.4). Catalysed by hydroxymethylglutaryl-CoA lyase: FSB76_04715.
- 7-Methyl-3-oxo-6-octenoyl-CoA <=> 5-Methylhex-4-enoyl-CoA + Acetyl-CoA. 7-Methyl-3-oxo-6-octenoyl-CoA + CoA <=> 5-Methylhex-4-enoyl-CoA + Acetyl-CoA (R08091, EC 2.3.1.16). Catalysed by acetyl-CoA acyltransferase: FSB76_27565.
- 5-Methyl-3-oxo-4-hexenoyl-CoA <=> 3-Methylcrotonyl-CoA. 5-Methyl-3-oxo-4-hexenoyl-CoA + CoA <=> 3-Methylcrotonyl-CoA + Acetyl-CoA (R08095, EC 2.3.1.16). Catalysed by acetyl-CoA acyltransferase: FSB76_27565.
- O-Phospho-L-serine <=> 3-Phosphonooxypyruvate. O-Phospho-L-serine + 2-Oxoglutarate <=> 3-Phosphonooxypyruvate + L-Glutamate (R04173, EC 2.6.1.52). Catalysed by phosphoserine aminotransferase: serC (FSB76_31510).
- 2,3,4,5-Tetrahydrodipicolinate <=> (2S,4S)-4-Hydroxy-2,3,4,5-tetrahydrodipicolinate. 2,3,4,5-Tetrahydrodipicolinate + NAD+ + H2O <=> (2S,4S)-4-Hydroxy-2,3,4,5-tetrahydrodipicolinate + NADH + H+ (R04198, EC 1.17.1.8). Catalysed by 4-hydroxy-tetrahydrodipicolinate reductase: dapB (FSB76_09465).
- 2,3,4,5-Tetrahydrodipicolinate <=> (2S,4S)-4-Hydroxy-2,3,4,5-tetrahydrodipicolinate. 2,3,4,5-Tetrahydrodipicolinate + NADP+ + H2O <=> (2S,4S)-4-Hydroxy-2,3,4,5-tetrahydrodipicolinate + NADPH + H+ (R04199, EC 1.17.1.8). Catalysed by 4-hydroxy-tetrahydrodipicolinate reductase: dapB.
- Protoanemonin <=> cis-Acetylacrylate. Protoanemonin + H2O <=> cis-Acetylacrylate (R05510, EC 3.1.1.45). Catalysed by carboxymethylenebutenolidase: FSB76_03370, FSB76_15095, FSB76_21980.
- 2,3,4,5-Tetrahydrodipicolinate <=> N-Succinyl-2-L-amino-6-oxoheptanedioate. Succinyl-CoA + 2,3,4,5-Tetrahydrodipicolinate + H2O <=> CoA + N-Succinyl-2-L-amino-6-oxoheptanedioate (R04365, EC 2.3.1.117). Catalysed by 2,3,4,5-tetrahydropyridine-2,6-dicarboxylate N-succinyltransferase: FSB76_20080.
- N-Succinyl-LL-2,6-diaminoheptanedioate <=> N-Succinyl-2-L-amino-6-oxoheptanedioate. N-Succinyl-LL-2,6-diaminoheptanedioate + 2-Oxoglutarate <=> N-Succinyl-2-L-amino-6-oxoheptanedioate + L-Glutamate (R04475, EC 2.6.1.17). Catalysed by acetylornithine/N-succinyldiaminopimelate aminotransferase: FSB76_31380.
- cis-4-Carboxymethylenebut-2-en-4-olide <=> 2-Maleylacetate. cis-4-Carboxymethylenebut-2-en-4-olide + H2O <=> 2-Maleylacetate (R03893, EC 3.1.1.45). Catalysed by carboxymethylenebutenolidase: FSB76_03370, FSB76_15095, FSB76_21980.
- 3-Sulfocatechol <=> 2-Hydroxymuconate. 3-Sulfocatechol + Oxygen + H2O <=> 2-Hydroxymuconate + Sulfite (R07795, EC 1.13.11.2). Catalysed by catechol 2,3-dioxygenase: FSB76_20275.
- Chloroacetic acid <=> Glycolate. Chloroacetic acid + H2O <=> Glycolate + Hydrochloric acid (R05287, EC 3.8.1.2). Catalysed by 2-haloacid dehalogenase: FSB76_15195.
- trans-3-Chloro-2-propene-1-ol <=> trans-3-Chloroallyl aldehyde. trans-3-Chloro-2-propene-1-ol + NAD+ <=> trans-3-Chloroallyl aldehyde + NADH + H+ (R05233, EC 1.1.1.1). Catalysed by S-(hydroxymethyl)glutathione dehydrogenase / alcohol dehydrogenase: FSB76_01850; alcohol dehydrogenase, propanol-preferring: FSB76_00755, adhP.
- cis-3-Chloro-2-propene-1-ol <=> cis-3-Chloroallyl aldehyde. cis-3-Chloro-2-propene-1-ol + NAD+ <=> cis-3-Chloroallyl aldehyde + NADH + H+ (R05234, EC 1.1.1.1). Catalysed by S-(hydroxymethyl)glutathione dehydrogenase / alcohol dehydrogenase: FSB76_01850; alcohol dehydrogenase, propanol-preferring: FSB76_00755, adhP.
- 3-Vinylcatechol <=> 2-Hydroxy-6-oxoocta-2,4,7-trienoate. 3-Vinylcatechol + Oxygen <=> 2-Hydroxy-6-oxoocta-2,4,7-trienoate (R05404, EC 1.13.11.2). Catalysed by catechol 2,3-dioxygenase: FSB76_20275.
- Benzoylacetyl-CoA <=> Benzoyl-CoA. Benzoylacetyl-CoA + CoA <=> Benzoyl-CoA + Acetyl-CoA (R05506, EC 2.3.1.16). Catalysed by acetyl-CoA acyltransferase: FSB76_27565.
- 4-Chlorocatechol <=> 5-Chloro-2-hydroxymuconic semialdehyde. 4-Chlorocatechol + Oxygen <=> 5-Chloro-2-hydroxymuconic semialdehyde (R05406, EC 1.13.11.2). Catalysed by catechol 2,3-dioxygenase: FSB76_20275.
- cis-2-Chloro-4-carboxymethylenebut-2-en-1,4-olide <=> 2-Chloromaleylacetate. cis-2-Chloro-4-carboxymethylenebut-2-en-1,4-olide + H2O <=> 2-Chloromaleylacetate (R05511, EC 3.1.1.45). Catalysed by carboxymethylenebutenolidase: FSB76_03370, FSB76_15095, FSB76_21980.
- trans-4-Carboxymethylenebut-2-en-4-olide <=> 2-Maleylacetate. trans-4-Carboxymethylenebut-2-en-4-olide + H2O <=> 2-Maleylacetate (R06838, EC 3.1.1.45). Catalysed by carboxymethylenebutenolidase: FSB76_03370, FSB76_15095, FSB76_21980.
- D-Mannonate <=> 2-Dehydro-3-deoxy-D-gluconate. D-Mannonate <=> 2-Dehydro-3-deoxy-D-gluconate + H2O (R05606, EC 4.2.1.8). Catalysed by mannonate dehydratase: uxuA (FSB76_11120), uxuA (FSB76_31640).
- (4S,7R)-4-Isopropenyl-7-methyl-2-oxo-oxepanone <=> (3S)-6-Hydroxy-3-isopropenyl-heptanoate. (4S,7R)-4-Isopropenyl-7-methyl-2-oxo-oxepanone + H2O <=> (3S)-6-Hydroxy-3-isopropenyl-heptanoate (R06392, EC 3.1.1.83). Catalysed by epsilon-lactone hydrolase: FSB76_14205, FSB76_22210.
- 2,5-Dichloro-carboxymethylenebut-2-en-4-olide <=> 2,5-Dichloro-4-oxohex-2-enedioate. 2,5-Dichloro-carboxymethylenebut-2-en-4-olide + H2O <=> 2,5-Dichloro-4-oxohex-2-enedioate (R06835, EC 3.1.1.45). Catalysed by carboxymethylenebutenolidase: FSB76_03370, FSB76_15095, FSB76_21980.
- 1-Hydroxymethylnaphthalene <=> 1-Naphthaldehyde. 1-Hydroxymethylnaphthalene + NAD+ <=> 1-Naphthaldehyde + NADH + H+ (R06917, EC 1.1.1.1). Catalysed by S-(hydroxymethyl)glutathione dehydrogenase / alcohol dehydrogenase: FSB76_01850; alcohol dehydrogenase, propanol-preferring: FSB76_00755, adhP.
- (2-Naphthyl)methanol <=> 2-Naphthaldehyde. (2-Naphthyl)methanol + NAD+ <=> 2-Naphthaldehyde + NADH + H+ (R06927, EC 1.1.1.1). Catalysed by S-(hydroxymethyl)glutathione dehydrogenase / alcohol dehydrogenase: FSB76_01850; alcohol dehydrogenase, propanol-preferring: FSB76_00755, adhP.
- 2-Phenylacetamide <=> Phenylacetic acid. 2-Phenylacetamide + H2O <=> Phenylacetic acid + Ammonia (R02540, EC 3.5.1.4). Catalysed by amidase: FSB76_21375.
- Benzamide <=> Benzoate. Benzamide + H2O <=> Benzoate + Ammonia (R05590, EC 3.5.1.4). Catalysed by amidase: FSB76_21375.
- Trinitrotoluene <=> 4-Hydroxylamino-2,6-dinitrotoluene. Trinitrotoluene + 2 NADPH + 2 H+ <=> 4-Hydroxylamino-2,6-dinitrotoluene + 2 NADP+ + H2O (R08014, EC 1.-.-.-). Catalysed by N-ethylmaleimide reductase: FSB76_11865.
- Trinitrotoluene <=> 4-Hydroxylamino-2,6-dinitrotoluene. Trinitrotoluene + 2 NADH + 2 H+ <=> 4-Hydroxylamino-2,6-dinitrotoluene + 2 NAD+ + H2O (R08017, EC 1.-.-.-). Catalysed by N-ethylmaleimide reductase: FSB76_11865.
- Trinitrotoluene <=> 2-Hydroxylamino-4,6-dinitrotoluene. Trinitrotoluene + 2 NADH + 2 H+ <=> 2-Hydroxylamino-4,6-dinitrotoluene + 2 NAD+ + H2O (R08042, EC 1.-.-.-). Catalysed by N-ethylmaleimide reductase: FSB76_11865.
- Nerol <=> cis-Citral. Nerol + NADP+ <=> cis-Citral + NADPH + H+ (R08083, EC 1.1.1.183). Catalysed by alcohol/geraniol dehydrogenase (NADP+): FSB76_02015.
- 5-Fluoromuconolactone <=> 2-Maleylacetate. 5-Fluoromuconolactone + H2O <=> 2-Maleylacetate + Hydrofluoric acid (R08120, EC 3.1.1.45). Catalysed by carboxymethylenebutenolidase: FSB76_03370, FSB76_15095, FSB76_21980.
- 4-Fluoromuconolactone <=> 2-Maleylacetate. 4-Fluoromuconolactone + H2O <=> 2-Maleylacetate + Hydrofluoric acid (R08121, EC 3.1.1.45). Catalysed by carboxymethylenebutenolidase: FSB76_03370, FSB76_15095, FSB76_21980.
- L-Fucose <=> L-Fucono-1,5-lactone. L-Fucose + NAD+ <=> L-Fucono-1,5-lactone + NADH + H+ (R08926, EC 1.1.1.122). Catalysed by D-threo-aldose 1-dehydrogenase: FSB76_22445, FSB76_27305.
- L-Fucono-1,5-lactone <=> L-Fuconate. L-Fucono-1,5-lactone + H2O <=> L-Fuconate (R10689, EC 3.1.1.120). Catalysed by L-fucono-1,5-lactonase: FSB76_26965.
- L-Fuconate <=> 2-Dehydro-3-deoxy-L-fuconate. L-Fuconate <=> 2-Dehydro-3-deoxy-L-fuconate + H2O (R03688, EC 4.2.1.68). Catalysed by L-fuconate dehydratase: FSB76_28175.
- 2,3,5-Trichlorodienelactone <=> 2,3,5-Trichloromaleylacetate. 2,3,5-Trichlorodienelactone + H2O <=> 2,3,5-Trichloromaleylacetate (R09136, EC 3.1.1.45). Catalysed by carboxymethylenebutenolidase: FSB76_03370, FSB76_15095, FSB76_21980.
- 3-Chloro-2-methyldienelactone <=> 3-Chloro-2-methylmaleylacetate. 3-Chloro-2-methyldienelactone + H2O <=> 3-Chloro-2-methylmaleylacetate (R09220, EC 3.1.1.45). Catalysed by carboxymethylenebutenolidase: FSB76_03370, FSB76_15095, FSB76_21980.
- 2-Chloro-5-methyl-cis-dienelactone <=> 2-Chloro-5-methylmaleylacetate. 2-Chloro-5-methyl-cis-dienelactone + H2O <=> 2-Chloro-5-methylmaleylacetate (R09222, EC 3.1.1.45). Catalysed by carboxymethylenebutenolidase: FSB76_03370, FSB76_15095, FSB76_21980.
- beta-L-Fucopyranose <=> L-Fucono-1,5-lactone. beta-L-Fucopyranose + NADP+ <=> L-Fucono-1,5-lactone + NADPH + H+ (R13105, EC 1.1.1.435). Catalysed by L-fucose dehydrogenase: FSB76_16470.
- 2-Aminoethylphosphonate <=> Phosphonoacetaldehyde. 2-Aminoethylphosphonate + Oxygen + H2O <=> Phosphonoacetaldehyde + Ammonia + Hydrogen peroxide (R13389, EC 1.5.3.27). Catalysed by 2-(methylaminoethyl)phosphonate oxidase: FSB76_24865.
- 3,24-Dioxocholest-4-en-26-oyl-CoA <=> 3-Oxochol-4-en-24-oyl-CoA. 3,24-Dioxocholest-4-en-26-oyl-CoA + CoA <=> 3-Oxochol-4-en-24-oyl-CoA + Propanoyl-CoA (R13467, EC 2.3.1.16). Catalysed by acetyl-CoA acyltransferase: FSB76_27565.
- 3,22-Dioxochol-4-en-24-oyl-CoA <=> 3-Oxopregnene-20-carboxyl-CoA. 3,22-Dioxochol-4-en-24-oyl-CoA + CoA <=> 3-Oxopregnene-20-carboxyl-CoA + Acetyl-CoA (R13471, EC 2.3.1.16). Catalysed by acetyl-CoA acyltransferase: FSB76_27565.
- 3-[(3aS,4S,5R,7aS)-5-Hydroxy-7a-methyl-1-oxooctahydro-1H-inden-4-yl]-3-oxopropanoyl-CoA <=> (3aS,4S,5R,7aS)-5-Hydroxy-7a-methyl-1-oxooctahydro-1H-indene-4-carboxyl-CoA + Acetyl-CoA. 3-[(3aS,4S,5R,7aS)-5-Hydroxy-7a-methyl-1-oxooctahydro-1H-inden-4-yl]-3-oxopropanoyl-CoA + CoA <=> (3aS,4S,5R,7aS)-5-Hydroxy-7a-methyl-1-oxooctahydro-1H-indene-4-carboxyl-CoA + Acetyl-CoA (R13479, EC 2.3.1.16). Catalysed by acetyl-CoA acyltransferase: FSB76_27565.
- 9-Carboxy-6-methyl-3,7-dioxononanoyl-CoA <=> 7-Carboxy-4-methyl-5-oxoheptanoyl-CoA. 9-Carboxy-6-methyl-3,7-dioxononanoyl-CoA + CoA <=> 7-Carboxy-4-methyl-5-oxoheptanoyl-CoA + Acetyl-CoA (R13483, EC 2.3.1.16). Catalysed by acetyl-CoA acyltransferase: FSB76_27565.

Other genes on the map:
- kduI (FSB76_06245): 5-dehydro-4-deoxy-D-glucuronate isomerase [K01815; EC 5.3.1.17]
- FSB76_04255: cupin domain-containing protein [K26933; EC 4.2.99.25]
- FSB76_31010: cupin domain-containing protein [K26933; EC 4.2.99.25]
- FSB76_22440: L-rhamnose mutarotase [K29028; EC 5.1.3.29]
- FSB76_26940: L-rhamnose mutarotase [K29028; EC 5.1.3.29]
- FSB76_27300: L-rhamnose mutarotase [K29028; EC 5.1.3.29]

Modules complete in this genome:
- Pentose phosphate pathway (Pentose phosphate cycle) (M00004)
- Pentose phosphate pathway, oxidative phase, glucose-6P => ribulose-5P (M00006)
- Pentose phosphate pathway, non-oxidative phase, fructose-6P => ribose-5P (M00007)
- Assimilatory sulfate reduction, sulfate => H2S (M00176)
- Galacturonate degradation, bacteria, galacturonate => pyruvate + glyceraldehyde-3P (M00631)
